GCF_009874135.1 (pascalaldo/bigg_models_data): Membrane Lipid Metabolism
Organism: an organism or community that the file does not name
5 reactions and 11 genes.
The model file names no subsystems; reactions are grouped by the subsystem or pathway that their identifiers have in BiGG, VMH, KEGG or MetaCyc, so a group may be only a fragment of its pathway.

1. Acetyl-CoA C-acetyltransferase, EC 2.3.1.9
   2 Acetyl-CoA ⇌ Acetoacetyl-CoA + CoA  (cytosol)
   Genes: CLOINNGCF_009874135_21795 or CLOINNGCF_009874135_21800

2. Acetyl-CoA carboxylase, EC 6.4.1.2
   Acetyl-CoA + ATP + Bicarbonate → ADP + H+ + Malonyl CoA + Phosphate  (cytosol)
   Genes: CLOINNGCF_009874135_08780 or CLOINNGCF_009874135_08785 or (CLOINNGCF_009874135_08785 and CLOINNGCF_009874135_08790) or (CLOINNGCF_009874135_08785 and CLOINNGCF_009874135_08795) or (CLOINNGCF_009874135_08790 and CLOINNGCF_009874135_08795) or (CLOINNGCF_009874135_08785 and CLOINNGCF_009874135_08790 and CLOINNGCF_009874135_11720) or (CLOINNGCF_009874135_08780 and CLOINNGCF_009874135_08785 and CLOINNGCF_009874135_08790 and CLOINNGCF_009874135_08795) or (CLOINNGCF_009874135_08785 and CLOINNGCF_009874135_08790 and CLOINNGCF_009874135_08795 and CLOINNGCF_009874135_11720)

3. 3-hydroxyacyl-CoA dehydrogenase (acetoacetyl-CoA), EC 1.1.1.35
   (S)-3-Hydroxybutanoyl-CoA + NAD+ → Acetoacetyl-CoA + H+ + NADH  (cytosol)
   Genes: CLOINNGCF_009874135_21775

4. Acyl-CoA dehydrogenase (butanoyl-CoA), EC 1.3.3.6, 1.3.8.1, 1.3.8.7, 1.3.99.-, 1.3.99.3
   Butanoyl-CoA + FAD → Crotonoyl-CoA + FADH2  (cytosol)

5. Acyl-CoA dehydrogenase (butanoyl-CoA)
   Crotonoyl-CoA + FADH2 → Butanoyl-CoA + FAD  (cytosol)
   Genes: CLOINNGCF_009874135_21780 or CLOINNGCF_009874135_21785 or CLOINNGCF_009874135_21790

Genes: CLOINNGCF_009874135_21795, CLOINNGCF_009874135_21800, CLOINNGCF_009874135_08780, CLOINNGCF_009874135_08785, CLOINNGCF_009874135_08790, CLOINNGCF_009874135_08795, CLOINNGCF_009874135_11720, CLOINNGCF_009874135_21780, CLOINNGCF_009874135_21785, CLOINNGCF_009874135_21790, CLOINNGCF_009874135_21775